Reactions with no subsystem in Ralstonia solanacearum (strain GMI1000) (part 1 of 6)
Subsystem of Path2Models BMID000000141032, a genome-scale metabolic model of Ralstonia solanacearum (strain GMI1000). It holds 836 reactions and 581 genes.

1. Cystathionine L-homocysteine-lyase (deaminating), EC 4.4.1.8
   H2O + cystathionine <=> homocysteine zwitterion + NH4(+) + pyruvate  (intracellular)
   Genes: RSc1639 or RSc1840
   KEGG R01285

2. MNXR63351_i
   2 H(+) + H2O + dioxygen + 4-Imidazolone-5-propanoate <=> NH4(+) + formate + 4-oxoglutaramate  (intracellular)

3. R09094
   H(+) + formate <=> CO(2) + H2  (intracellular)
   Genes: RSc2370 or RSc2372 or RSc2373
   KEGG R09094

4. pyruvate:NAD+ 2-oxidoreductase (CoA-acetylating), EC 1.2.1.-, 1.2.1.51, 1.2.4.1, 1.8.1.4, 2.3.1.12
   CoA + pyruvate + NAD(+) <=> NADH(2-) + CO(2) + acetyl-CoA(4-)  (intracellular)
   Genes: RSc1271 or RSc1600 or RSc1601 or RSc1603 or RSc1797 or RSc1798 or RSc1799
   KEGG R00209

5. Acetyl-CoA:carbon-dioxide ligase (ADP-forming), EC 6.4.1.2
   acetyl-CoA(4-) + Carboxybiotin-carboxyl-carrier protein <=> malonyl-CoA(5-) + Holo-[carboxylase]  (intracellular)
   Genes: RSc1169 or RSc1980 or RSc2786 or RSc2787 or RSp0940 or RSp0941
   KEGG R04386

6. biotin-carboxyl-carrier-protein:carbon-dioxide ligase (ADP-forming), EC 6.3.4.14
   ATP + bicarbonate + Holo-[carboxylase] <=> Carboxybiotin-carboxyl-carrier protein + ADP + phosphate  (intracellular)
   Genes: RSc2787 or RSp0940 or RSc1169 or RSc1980 or RSc2786 or RSp0941
   KEGG R04385

7. Tetrahydrosarcinapterin + Acetyl-CoA <=> 5-Methyl-H4SPT + CoA + CO, EC 2.3.1.-
   5,6,7,8-tetrahydrosarcinapterin + acetyl-CoA(4-) <=> 5-methyltetrahydrosarcinapterin(4-) + CoA + carbon monoxide(1+)  (intracellular)
   Genes: RSc1467 or RSc1469
   KEGG R10219

8. acetyl-CoA:phosphinothricin N-acetyltransferase, EC 2.3.1.183
   H(+) + CoA + N-acetylphosphinatothricinate(2-) <=> acetyl-CoA(4-) + phosphinothricin(1-)  (intracellular)
   Genes: MetaCyc_GCVU_3901_MONOMER
   KEGG R08938

9. MNXR19386_i, EC 2.3.1.180
   CoA + CO(2) + an acetoacetyl-[acp] <=> acetyl-CoA(4-) + a malonyl-[acp]  (intracellular)
   Genes: MetaCyc_GCVU_3697_MONOMER

10. MNXR37931_i
   a cis-Δ3-decenoyl-[acp] + a malonyl-[acp] <=> a 3-oxo-cis-Δ5-dodecenoyl-[acp] + CO(2) + holo-[acyl-carrier protein]  (intracellular)
   Genes: MetaCyc_GCVU_3697_MONOMER

11. MNXR24130_i, EC 1.1.1.100
   H(+) + a 3-oxo-cis-Δ5-dodecenoyl-[acp] + NADPH <=> a 3R-hydroxy cis Δ5-dodecenoyl-[acp] + NADP(+)  (intracellular)
   Genes: MetaCyc_GCVU_3863_MONOMER or MetaCyc_GCVU_437_MONOMER or MetaCyc_GCVU_538_MONOMER or MetaCyc_GCVU_1059_MONOMER or MetaCyc_GCVU_2392_MONOMER

12. MNXR24131_i, EC 4.2.1.59
   a trans-Δ3-cis-Δ5-dodecenoyl-[acp] + H2O <=> a 3R-hydroxy cis Δ5-dodecenoyl-[acp]  (intracellular)

13. MNXR3146_i, EC 1.1.1.86
   H(+) + (S)-2-hydroxy-2-ethyl-3-oxobutanoate + NADPH <=> (2R,3R)-2,3-dihydroxy-3-methylpentanoate + NADP(+)  (intracellular)
   Genes: MetaCyc_GCVU_2112_MONOMER

14. MNXR61626_i, EC 1.1.1.157
   H(+) + NADPH + acetoacetyl-CoA <=> (S)-3-hydroxybutanoyl-CoA(4-) + NADP(+)  (intracellular)
   Genes: MetaCyc_GCVU_245_MONOMER or MetaCyc_GCVU_2049_MONOMER

15. MNXR62429_i, EC 1.1.1.35
   H(+) + NADH(2-) + acetoacetyl-CoA <=> (S)-3-hydroxybutanoyl-CoA(4-) + NAD(+)  (intracellular)
   Genes: MetaCyc_GCVU_476_MONOMER

16. 2-Propyn-1-al:NAD+ oxidoreductase, EC 1.2.1.3
   H2O + prop-2-ynal + NAD(+) <=> 2 H(+) + NADH(2-) + propynoate  (intracellular)
   Genes: RS02148 or RSc0161 or RSc2350 or RSc3128
   KEGG R02940

17. 2-Oxoglutarate dehydrogenase complex, EC 1.2.1.52, 1.2.4.2, 1.8.1.4, 2.3.1.61
   CoA + 2-oxoglutarate + NAD(+) <=> NADH(2-) + CO(2) + succinyl-CoA(5-)  (intracellular)
   Genes: RSc1269 or RSc1270 or RSc1271 or RSc1603 or RSp1364
   KEGG R08549

18. 2-oxoglutarate:[dihydrolipoyllysine-residue succinyltransferase]-lipoyllysine 2-oxidoreductase (decarboxylating, acceptor-succinylating), EC 1.2.4.2
   2 H(+) + 2-oxoglutarate + Enzyme N6-(lipoyl)lysine <=> CO(2) + [Dihydrolipoyllysine-residue succinyltransferase] S-succinyldihydrolipoyllysine  (intracellular)
   Genes: RSc1269 or RSc1270 or RSc1271 or RSc1603 or RSp1364
   KEGG R01700

19. RXN-13158.c, EC 1.1.1.85
   NAD(+) + (2R,3S)-3-isopropylmalate(2-) <=> NADH(2-) + CO(2) + 4-methyl-2-oxopentanoate  (intracellular)
   Genes: RSc1988 or RSp0329 or MetaCyc_GCVU_3833_MONOMER or MetaCyc_GCVU_2024_MONOMER
   KEGG R10052

20. MNXR63289_i
   H(+) + 2-acetyllactate + an oxidized electron acceptor <=> CO(2) + butane-2,3-dione + AH2  (intracellular)

21. succinate:acceptor oxidoreductase, EC 1.3.99.1
   AH2 + fumarate(2-) <=> succinate(2-) + an oxidized electron acceptor  (intracellular)
   Genes: RSc1993 or RSc1994 or RSc1995 or RSc1996 or MetaCyc_GCVU_2029_MONOMER
   KEGG R00412

22. MNXR62255_i
   2 H(+) + ascorbate + an oxidized electron acceptor <=> AH2 + Ascorbate radical  (intracellular)

23. MNXR58323_i, EC 1.14.19.-, 1.14.19.6
   2 H2O + linoleate + an oxidized electron acceptor <=> AH2 + oleate + dioxygen  (intracellular)
   Genes: MetaCyc_GCVU_4296_MONOMER

24. Isoquinoline:acceptor 1-oxidoreductase (hydroxylating), EC 1.3.99.16
   H2O + isoquinoline + an oxidized electron acceptor <=> AH2 + isoquinolin-1(2H)-one  (intracellular)
   Genes: MetaCyc_GCVU_1924_MONOMER or MetaCyc_GCVU_1925_MONOMER
   KEGG R05151

25. ammonia monooxygenase, EC 1.14.99.39
   H2O + hydroxylamine + an oxidized electron acceptor <=> NH4(+) + AH2 + dioxygen  (intracellular)
   KEGG R09519

26. MNXR62680_i, EC 1.3.99.-
   AH2 + (2E)-3-[(3aS,4S,5R,7aS)-5-hydroxy-7a-methyl-1-oxo-octahydro-1H-inden-4-yl]prop-2-enoyl-CoA <=> 5-hydroxy-3-[(3aS,4S,5R,7aS)-7a-methyl-1,5-dioxo-octahydro-1H-inden-4-yl]propanoyl-CoA + an oxidized electron acceptor  (intracellular)

27. MNXR22342_i, EC 1.1.1.145
   H(+) + NADPH + 3-[(3aS,4S,7aS)-7a-methyl-1,5-dioxo-octahydro-1H-inden-4-yl]propanoyl-CoA <=> 5-hydroxy-3-[(3aS,4S,5R,7aS)-7a-methyl-1,5-dioxo-octahydro-1H-inden-4-yl]propanoyl-CoA + NADP(+)  (intracellular)

28. D-Gluconate:NADP+ 5-oxidoreductase, EC 1.1.1.69
   H(+) + NADPH + 5-dehydro-D-gluconate <=> D-gluconate + NADP(+)  (intracellular)
   Genes: MetaCyc_GCVU_4451_MONOMER or MetaCyc_GCVU_1797_MONOMER
   KEGG R01740

29. MNXR62624_i, EC 1.1.1.36
   H(+) + β-ketovaleryl-CoA + NADPH <=> (R)-3-hydroxyvaleryl-CoA + NADP(+)  (intracellular)
   Genes: MetaCyc_GCVU_1665_MONOMER

30. MNXR63284_i, EC 1.1.1.36
   H(+) + NADPH + acetoacetyl-CoA <=> (R)-3-hydroxybutanoyl-CoA(4-) + NADP(+)  (intracellular)
   Genes: MetaCyc_GCVU_1665_MONOMER

31. MNXR63991_i, EC 2.3.1.-
   CoA + a poly-β-hydroxybutyrate <=> (R)-3-hydroxybutanoyl-CoA(4-) + a poly-β-hydroxybutyrate  (intracellular)
   Genes: MetaCyc_GCVU_1663_MONOMER

32. MNXR62894_i, EC 1.1.1.36
   H(+) + 3-oxo-fatty acyl-CoA(4-) + NADPH <=> NADP(+) + a (3R)-3-hydroxyacyl-CoA  (intracellular)
   Genes: MetaCyc_GCVU_1665_MONOMER

33. MNXR20609_i, EC 5.1.2.3
   a (3R)-3-hydroxyacyl-CoA <=> a (3S)-3-hydroxyacyl-CoA  (intracellular)

34. MNXR20333_i, EC 4.2.1.17, 4.2.1.74
   H2O + a trans-2-enoyl-CoA <=> a (3S)-3-hydroxyacyl-CoA  (intracellular)
   Genes: MetaCyc_GCVU_3538_MONOMER or MetaCyc_GCVU_3728_MONOMER or MetaCyc_GCVU_4151_MONOMER or MetaCyc_GCVU_4152_MONOMER or MetaCyc_GCVU_4175_MONOMER or MetaCyc_GCVU_268_MONOMER or MetaCyc_GCVU_305_MONOMER or MetaCyc_GCVU_478_MONOMER or MetaCyc_GCVU_1319_MONOMER or MetaCyc_GCVU_2050_MONOMER or MetaCyc_GCVU_2920_MONOMER or MetaCyc_GCVU_2921_MONOMER

35. MNXR61444_i, EC 1.1.1.211, 1.1.1.35
   H(+) + NADH(2-) + 3-oxo-fatty acyl-CoA(4-) <=> a (3S)-3-hydroxyacyl-CoA + NAD(+)  (intracellular)
   Genes: MetaCyc_GCVU_476_MONOMER or MetaCyc_GCVU_1793_MONOMER or MetaCyc_GCVU_2576_MONOMER

36. L-Histidinol:NAD+ oxidoreductase, EC 1.1.1.23
   3 H(+) + 2 NADH(2-) + L-histidine zwitterion <=> L-histidinol(1+) + H2O + 2 NAD(+)  (intracellular)
   Genes: RSc2952 or MetaCyc_GCVU_3001_MONOMER
   KEGG R01158

37. MNXR26379_i, EC 1.17.1.4
   2 H(+) + NADH(2-) + urate <=> 9H-xanthine + H2O + NAD(+)  (intracellular)
   Genes: MetaCyc_GCVU_2132_MONOMER or MetaCyc_GCVU_2133_MONOMER or MetaCyc_GCVU_2134_MONOMER

38. MNXR62045_i, EC 1.6.5.3
   5 H(+) + NADH(2-) + L-glutamine residue <=> 4 H(+) + an ubiquinol + NAD(+)  (intracellular)
   Genes: MetaCyc_GCVU_88_MONOMER or MetaCyc_GCVU_2085_MONOMER or MetaCyc_GCVU_2086_MONOMER or MetaCyc_GCVU_2087_MONOMER or MetaCyc_GCVU_2088_MONOMER or MetaCyc_GCVU_2089_MONOMER or MetaCyc_GCVU_2090_MONOMER or MetaCyc_GCVU_2091_MONOMER or MetaCyc_GCVU_2092_MONOMER or MetaCyc_GCVU_2093_MONOMER or MetaCyc_GCVU_2094_MONOMER or MetaCyc_GCVU_2095_MONOMER or MetaCyc_GCVU_2096_MONOMER or MetaCyc_GCVU_2097_MONOMER or MetaCyc_GCVU_2098_MONOMER

39. MNXR64189_i, EC 1.3.5.1
   succinate(2-) + L-glutamine residue <=> an ubiquinol + fumarate(2-)  (intracellular)
   Genes: MetaCyc_GCVU_2030_MONOMER or MetaCyc_GCVU_2031_MONOMER or MetaCyc_GCVU_2032_MONOMER

40. MNXR61470_i, EC 1.5.5.1
   a reduced electron-transfer flavoprotein + L-glutamine residue <=> an ubiquinol + an oxidized electron-transfer flavoprotein  (intracellular)
   Genes: MetaCyc_GCVU_1596_MONOMER

41. MNXR21696_i, EC 2.1.1.64
   H(+) + an ubiquinol + S-adenosyl-L-homocysteine <=> S-adenosyl-L-methionine + a demethylated ubiquinol  (intracellular)
   Genes: MetaCyc_GCVU_904_MONOMER

42. MNXR62128_i, EC 2.3.1.184
   H(+) + 5'-S-methyl-5'-thioadenosine + N-(3-oxododecanoyl)homoserine lactone + holo-[acyl-carrier protein] <=> S-adenosyl-L-methionine + a 3-oxo-dodecanoyl-[acp]  (intracellular)
   Genes: MetaCyc_GCVU_4283_MONOMER

43. MNXR37883_i, EC 2.3.1.41
   CO(2) + a 3-oxo-dodecanoyl-[acp] + holo-[acyl-carrier protein] <=> a decanoyl-[acp] + a malonyl-[acp]  (intracellular)

44. MNXR23872_i, EC 1.3.1.39
   H(+) + NADPH + a trans-Δ2-decenoyl-[acp] <=> NADP(+) + a decanoyl-[acp]  (intracellular)
   Genes: MetaCyc_GCVU_444_MONOMER or MetaCyc_GCVU_785_MONOMER or MetaCyc_GCVU_1783_MONOMER or MetaCyc_GCVU_2900_MONOMER

45. MNXR63795_i, EC 2.3.1.41
   H(+) + a decanoyl-[acp] + malonyl-CoA <=> CoA + CO(2) + a 3-oxo-dodecanoyl-[acp]  (intracellular)
   Genes: MetaCyc_GCVU_3861_MONOMER or MetaCyc_GCVU_3862_MONOMER or MetaCyc_GCVU_3865_MONOMER or MetaCyc_GCVU_429_MONOMER or MetaCyc_GCVU_444_MONOMER or MetaCyc_GCVU_785_MONOMER or MetaCyc_GCVU_1057_MONOMER or MetaCyc_GCVU_1061_MONOMER or MetaCyc_GCVU_1783_MONOMER or MetaCyc_GCVU_2900_MONOMER

46. MNXR23874_i, EC 1.1.1.100
   H(+) + NADPH + a 3-oxo-dodecanoyl-[acp] <=> a (R)-3-hydroxydodecanoyl-[acp] + NADP(+)  (intracellular)

47. MNXR23875_i, EC 4.2.1.59
   H2O + a trans dodec-2-enoyl-[acp] <=> a (R)-3-hydroxydodecanoyl-[acp]  (intracellular)
   Genes: MetaCyc_GCVU_444_MONOMER or MetaCyc_GCVU_785_MONOMER or MetaCyc_GCVU_1783_MONOMER or MetaCyc_GCVU_2900_MONOMER

48. S-(hydroxymethyl)glutathione:NADP+ oxidoreductase, EC 1.1.1.284
   H(+) + NADPH + S-formylglutathionate(1-) <=> S-(hydroxymethyl)glutathione(1-) + NADP(+)  (intracellular)
   Genes: MetaCyc_GCVU_3572_MONOMER
   KEGG R07140

49. MNXR1262_i
   H(+) + cobalt-precorrin-6A + NADPH <=> cobalt-precorrin-6B + NADP(+)  (intracellular)

50. MNXR17541_i, EC 2.1.1.-
   H(+) + S-adenosyl-L-homocysteine + cobalt-precorrin-7 <=> S-adenosyl-L-methionine + cobalt-precorrin-6B  (intracellular)

51. MNXR62129_i, EC 2.3.1.184
   H(+) + 5'-S-methyl-5'-thioadenosine + N-butyryl-L-homoserine lactone + holo-[acyl-carrier protein] <=> S-adenosyl-L-methionine + a butyryl-[acp]  (intracellular)
   Genes: MetaCyc_GCVU_4283_MONOMER

52. MNXR37880_i, EC 2.3.1.41
   CO(2) + a 3-oxo-hexanoyl-[acp] + holo-[acyl-carrier protein] <=> a butyryl-[acp] + a malonyl-[acp]  (intracellular)

53. MNXR23862_i, EC 1.3.1.39
   H(+) + NADPH + a crotonyl-[acp] <=> NADP(+) + a butyryl-[acp]  (intracellular)
   Genes: MetaCyc_GCVU_444_MONOMER or MetaCyc_GCVU_785_MONOMER or MetaCyc_GCVU_1783_MONOMER or MetaCyc_GCVU_2900_MONOMER

54. MNXR63792_i, EC 2.3.1.41
   H(+) + a butyryl-[acp] + malonyl-CoA <=> CoA + CO(2) + a 3-oxo-hexanoyl-[acp]  (intracellular)
   Genes: MetaCyc_GCVU_3861_MONOMER or MetaCyc_GCVU_3862_MONOMER or MetaCyc_GCVU_3865_MONOMER or MetaCyc_GCVU_429_MONOMER or MetaCyc_GCVU_444_MONOMER or MetaCyc_GCVU_785_MONOMER or MetaCyc_GCVU_1057_MONOMER or MetaCyc_GCVU_1061_MONOMER or MetaCyc_GCVU_1783_MONOMER or MetaCyc_GCVU_2900_MONOMER

55. MNXR62127_i, EC 2.3.1.184
   H(+) + 5'-S-methyl-5'-thioadenosine + N-(3-oxohexanoyl)homoserine lactone + holo-[acyl-carrier protein] <=> S-adenosyl-L-methionine + a 3-oxo-hexanoyl-[acp]  (intracellular)
   Genes: MetaCyc_GCVU_4283_MONOMER

56. MNXR23864_i, EC 1.1.1.100
   H(+) + NADPH + a 3-oxo-hexanoyl-[acp] <=> an (R)-3-hydroxyhexanoyl-[acp] + NADP(+)  (intracellular)

57. MNXR23865_i, EC 4.2.1.59
   H2O + a trans hex-2-enoyl-[acp] <=> an (R)-3-hydroxyhexanoyl-[acp]  (intracellular)
   Genes: MetaCyc_GCVU_444_MONOMER or MetaCyc_GCVU_785_MONOMER or MetaCyc_GCVU_1783_MONOMER or MetaCyc_GCVU_2900_MONOMER

58. Ferredoxin:NADP+ oxidoreductase, EC 1.18.1.2
   H(+) + 2 reduced ferredoxin + NADP(+) <=> 2 oxidized ferredoxin + NADPH  (intracellular)
   Genes: MetaCyc_GCVU_1327_MONOMER
   KEGG R01195

59. MNXR57132_i, EC 1.2.7.4
   H(+) + CO(2) + reduced ferredoxin <=> oxidized ferredoxin + H2O + carbon monoxide  (intracellular)

60. MNXR61853_i, EC 2.3.1.169
   CoA + a [methyl-Co(III) corrinoid Fe-S protein] + carbon monoxide <=> acetyl-CoA(4-) + a [Co(I) corrinoid Fe-S protein]  (intracellular)

61. MNXR20546_i, EC 2.1.1.258
   5-methyltetrahydrofolate(2-) + a [Co(I) corrinoid Fe-S protein] <=> (6S)-5,6,7,8-tetrahydrofolate + a [methyl-Co(III) corrinoid Fe-S protein]  (intracellular)

62. MNXR62026_i, EC 2.1.2.9
   (6S)-5,6,7,8-tetrahydrofolate + N-formylmethionyl-tRNA(fMet) <=> 10-formyltetrahydrofolate(2-) + L-methionyl-tRNA(fMet)  (intracellular)
   Genes: MetaCyc_GCVU_72_MONOMER

63. RXN-13907
   L-phenylalanine + 10-formyltetrahydrofolate(2-) + dioxygen <=> L-tyrosine zwitterion + 10-formyltetrahydrofolate-4a-carbinolamine: C20H21N7O8  (intracellular)
   Genes: MetaCyc_GCVU_3416_MONOMER

64. R07465
   2-iminoacetate + C15815 + L-tyrosine zwitterion <=> 4-methyl-5-(2-phosphonatooxyethyl)thiazole(2-)  (intracellular)
   Genes: RSc0109
   KEGG R07465

65. R07464
   4-methyl-5-(2-phosphonatooxyethyl)thiazole(2-) <=> C15815 + 1-deoxy-D-xylulose 5-phosphate(2-) + L-tyrosine zwitterion  (intracellular)
   Genes: RSc0109
   KEGG R07464

66. RXN-14007
   1-methylthio-xylulose 5-phosphate: C6H11O7PS + 2 H(+) <=> 1-deoxy-D-xylulose 5-phosphate(2-) + methanethiol  (intracellular)

67. O-acetyl-L-homoserine:methanethiol 3-amino-3-carboxypropyltransferase, EC 2.5.1.49, 4.2.99.10
   H(+) + acetate + L-methionine zwitterion <=> methanethiol + O-acetyl-L-homoserine zwitterion  (intracellular)
   Genes: MetaCyc_GCVU_1591_MONOMER
   KEGG R00651

68. MNXR24802_i, EC 2.8.1.10
   2-iminoacetate + 1-deoxy-D-xylulose 5-phosphate(2-) + a thiocarboxy-adenylated-[ThiS-Protein] <=> a ThiS sulfur-carrier protein + 2 H2O + (R,Z)- 2-(2-carboxy-4-methylthiazol-5(2H)-ylidene)ethyl phosphate  (intracellular)
   Genes: MetaCyc_GCVU_110_MONOMER

69. MNXR24017_i, EC 2.7.7.73
   diphosphate(3-) + a carboxy-adenylated-[ThiS sulfur-carrier protein] <=> a ThiS sulfur-carrier protein + ATP  (intracellular)

70. MNXR62641_i, EC 2.5.1.3
   2 H(+) + 2-Methyl-4-amino-5-hydroxymethylpyrimidine diphosphate + (R,Z)- 2-(2-carboxy-4-methylthiazol-5(2H)-ylidene)ethyl phosphate <=> diphosphate(3-) + CO(2) + thiamine(1+) monophosphate(2-)  (intracellular)
   Genes: MetaCyc_GCVU_4493_MONOMER or MetaCyc_GCVU_109_MONOMER

71. MNXR63219_i
   H(+) + a 2(R)-hydroperoxy fatty acid <=> CO(2) + H2O + fatty aldehyde  (intracellular)

72. MNXR64144_i, EC 1.2.1.-
   H2O + fatty aldehyde + NAD(+) <=> 2 H(+) + NADH(2-) + a 2,3,4-saturated fatty acid  (intracellular)
   Genes: MetaCyc_GCVU_2147_MONOMER or MetaCyc_GCVU_2391_MONOMER

73. MNXR61858_i, EC 6.2.1.3
   diphosphate(3-) + AMP + a 2,3,4-saturated fatty acyl CoA <=> CoA + ATP + a 2,3,4-saturated fatty acid  (intracellular)
   Genes: MetaCyc_GCVU_64_MONOMER

74. MNXR64197_i, EC 3.1.2.2
   H2O + a 2,3,4-saturated fatty acyl CoA <=> H(+) + CoA + a 2,3,4-saturated fatty acid  (intracellular)
   Genes: MetaCyc_GCVU_1922_MONOMER

75. MNXR22349_i
   NADH(2-) + H2O <=> (6R)-6beta-hydroxy-1,4,5,6-tetrahydronicotinamide adenine dinucleotide  (intracellular)

76. MNXR64215_i, EC 1.1.1.-
   H2O + 2 NAD(+) + UDP-N-acetyl-alpha-D-mannosamine <=> 3 H(+) + 2 NADH(2-) + UDP-N-acetyl-beta-D-mannosaminouronate  (intracellular)
   Genes: MetaCyc_GCVU_4525_MONOMER

77. MNXR56888_i, EC 2.4.1.180
   H(+) + UDP + beta-D-ManNAcA-(1->4)-alpha-D-GlcNAc-1-diphospho-ditrans,octacis-undecaprenol <=> N-acetyl-D-glucosaminyldiphospho-ditrans,octacis-undecaprenol + UDP-N-acetyl-beta-D-mannosaminouronate  (intracellular)

78. UDP-N-acetyl-D-glucosamine:undecaprenyl-phosphate N-acetyl-D-glucosamine phosphotransferase, EC 2.7.8.33
   UDP-N-acetyl-alpha-D-glucosamine(2-) + ditrans,octacis-undecaprenyl phosphate <=> N-acetyl-D-glucosaminyldiphospho-ditrans,octacis-undecaprenol + UMP(2-)  (intracellular)
   KEGG R08856

79. MNXR62269_i, EC 2.7.8.-
   UDP-N-acetylmuramoyl-L-alanyl-D-glutamyl-6-carboxy-L-lysyl-D-alanyl-D-alanine + trans,octacis-decaprenyl phosphate <=> N-acetylmuramoyl-pentapeptide-diphospho-decaprenol + UMP(2-)  (intracellular)

80. MNXR62270_i, EC 2.4.1.227
   H(+) + N-acetylglucosamine--N-acetylmuramyl-(pentapeptide) pyrophosphoryl-decaprenol + UDP <=> N-acetylmuramoyl-pentapeptide-diphospho-decaprenol + UDP-N-acetyl-alpha-D-glucosamine(2-)  (intracellular)
   Genes: MetaCyc_GCVU_2887_MONOMER

81. MNXR38095_i, EC 2.3.1.129
   UDP-N-acetyl-alpha-D-glucosamine(2-) + an (3R)-3-hydroxymyristoyl-[acp] <=> UDP-3-O-[(3R)-3-hydroxytetradecanoyl]-N-acetyl-alpha-D-glucosamine + holo-[acyl-carrier protein]  (intracellular)
   Genes: MetaCyc_GCVU_1438_MONOMER

82. MNXR62126_i, EC 2.3.1.184
   H(+) + 5'-S-methyl-5'-thioadenosine + AAI + holo-[acyl-carrier protein] <=> S-adenosyl-L-methionine + a 3-oxo-octanoyl-[acp]  (intracellular)
   Genes: MetaCyc_GCVU_4283_MONOMER

83. MNXR37881_i, EC 2.3.1.41
   CO(2) + a 3-oxo-octanoyl-[acp] + holo-[acyl-carrier protein] <=> a malonyl-[acp] + a hexanoyl-[acp]  (intracellular)

84. MNXR37413_i, EC 2.3.1.41
   a 3-oxo-pimelyl-[acp] methyl ester + CO(2) + holo-[acyl-carrier protein] <=> a glutaryl-[acp] methyl ester + a malonyl-[acp]  (intracellular)
   Genes: MetaCyc_GCVU_3861_MONOMER or MetaCyc_GCVU_3862_MONOMER or MetaCyc_GCVU_3865_MONOMER or MetaCyc_GCVU_429_MONOMER or MetaCyc_GCVU_1057_MONOMER or MetaCyc_GCVU_1061_MONOMER

85. MNXR21508_i, EC 1.3.1.10
   H(+) + an enoylglutaryl-[acp] methyl ester + NADPH <=> a glutaryl-[acp] methyl ester + NADP(+)  (intracellular)
   Genes: MetaCyc_GCVU_1186_MONOMER

86. MNXR20356_i, EC 1.18.1.2
   H(+) + an oxidized flavodoxin + NADPH <=> a reduced flavodoxin + NADP(+)  (intracellular)
   Genes: MetaCyc_GCVU_1327_MONOMER

87. MNXR24363_i
   H2O + dCTP(3-) + an oxidized flavodoxin <=> a reduced flavodoxin + CTP(3-)  (intracellular)

88. MNXR24364_i
   H2O + an oxidized flavodoxin + dUTP(3-) <=> UTP (3-) + a reduced flavodoxin  (intracellular)

89. MNXR24366_i
   H2O + dGTP(3-) + an oxidized flavodoxin <=> a reduced flavodoxin + GTP  (intracellular)

90. MNXR24365_i
   H2O + dATP + an oxidized flavodoxin <=> ATP + a reduced flavodoxin  (intracellular)

91. RXN-13837
   7-oxoheptanoyl-[acyl-carrier-protein]: + an oxidized flavodoxin + H2O <=> a pimelyl-[acp] + a reduced flavodoxin + H(+)  (intracellular)

92. MNXR37414_i, EC 2.3.1.47
   H(+) + a pimelyl-[acp] + L-alanine zwitterion <=> 8-amino-7-oxononanoic acid zwitterion + CO(2) + holo-[acyl-carrier protein]  (intracellular)
   Genes: MetaCyc_GCVU_1505_MONOMER

93. MNXR62130_i, EC 2.3.1.184
   H(+) + 5'-S-methyl-5'-thioadenosine + VAI-2 + holo-[acyl-carrier protein] <=> S-adenosyl-L-methionine + an octanoyl-[acp]  (intracellular)
   Genes: MetaCyc_GCVU_4283_MONOMER

94. MNXR37882_i, EC 2.3.1.41
   CO(2) + a 3-oxo-decanoyl-[acp] + holo-[acyl-carrier protein] <=> an octanoyl-[acp] + a malonyl-[acp]  (intracellular)

95. MNXR23869_i, EC 1.3.1.39
   H(+) + NADPH + a trans oct-2-enoyl-[acp] <=> NADP(+) + an octanoyl-[acp]  (intracellular)
   Genes: MetaCyc_GCVU_444_MONOMER or MetaCyc_GCVU_785_MONOMER or MetaCyc_GCVU_1783_MONOMER or MetaCyc_GCVU_2900_MONOMER

96. MNXR63794_i, EC 2.3.1.41
   H(+) + an octanoyl-[acp] + malonyl-CoA <=> CoA + CO(2) + a 3-oxo-decanoyl-[acp]  (intracellular)
   Genes: MetaCyc_GCVU_3861_MONOMER or MetaCyc_GCVU_3862_MONOMER or MetaCyc_GCVU_3865_MONOMER or MetaCyc_GCVU_429_MONOMER or MetaCyc_GCVU_444_MONOMER or MetaCyc_GCVU_785_MONOMER or MetaCyc_GCVU_1057_MONOMER or MetaCyc_GCVU_1061_MONOMER or MetaCyc_GCVU_1783_MONOMER or MetaCyc_GCVU_2900_MONOMER

97. MNXR23871_i, EC 1.1.1.100
   H(+) + NADPH + a 3-oxo-decanoyl-[acp] <=> NADP(+) + an (R)-3-hydroxydecanoyl-[acp]  (intracellular)

98. MNXR20342_i, EC 4.2.1.59
   H2O + a trans-Δ2-decenoyl-[acp] <=> an (R)-3-hydroxydecanoyl-[acp]  (intracellular)

99. MNXR21512_i, EC 1.3.1.10
   H(+) + an enoylpimelyl-[acp] methyl ester + NADPH <=> a pimelyl-[acp] methyl ester + NADP(+)  (intracellular)
   Genes: MetaCyc_GCVU_1186_MONOMER

100. MNXR21513_i, EC 3.1.1.85
   H(+) + a pimelyl-[acp] + methanol <=> a pimelyl-[acp] methyl ester + H2O  (intracellular)

101. MNXR20967_i, EC 1.3.1.10
   H(+) + a trans-Δ3-cis-Δ7-tetradecenoyl-[acp] + NADPH <=> a cis-Δ7-tetradecenoyl-[acp] + NADP(+)  (intracellular)
   Genes: MetaCyc_GCVU_1186_MONOMER

102. MNXR37316_i, EC 2.3.1.41
   a 3-oxo-cis-Δ9-hexadecenoyl-[acp] + CO(2) + holo-[acyl-carrier protein] <=> a cis-Δ7-tetradecenoyl-[acp] + a malonyl-[acp]  (intracellular)

103. MNXR64084_i, EC 2.3.1.41
   a cis-delta15-C34:1-[acp] + a malonyl-[acp] <=> a cis-delta17-3-oxo-C36:1-[acp] + CO(2) + holo-[acyl-carrier protein]  (intracellular)
   Genes: MetaCyc_GCVU_3861_MONOMER or MetaCyc_GCVU_3862_MONOMER or MetaCyc_GCVU_3865_MONOMER or MetaCyc_GCVU_429_MONOMER or MetaCyc_GCVU_1057_MONOMER or MetaCyc_GCVU_1061_MONOMER

104. MNXR64086_i, EC 1.1.1.100
   H(+) + a cis-delta17-3-oxo-C36:1-[acp] + NADPH <=> a cis-delta17-3-hydroxyC36:1-[acp] + NADP(+)  (intracellular)

105. Acyl-[acyl-carrier protein]:NADP+ oxidoreductase, EC 1.3.1.10, 1.3.1.39
   H(+) + a trans-2-enoyl-[acyl-carrier protein] + NADPH <=> NADP(+) + acyl-[acyl-carrier protein]  (intracellular)
   Genes: MetaCyc_GCVU_1186_MONOMER
   KEGG R01404

106. MNXR61507_i, EC 2.3.1.184
   H(+) + 5'-S-methyl-5'-thioadenosine + an acyl-homoserine lactone + holo-[acyl-carrier protein] <=> S-adenosyl-L-methionine + acyl-[acyl-carrier protein]  (intracellular)
   Genes: MetaCyc_GCVU_4283_MONOMER

107. MNXR61508_i, EC 2.3.1.41
   CO(2) + a 3-oxoacyl-[acp] + holo-[acyl-carrier protein] <=> a malonyl-[acp] + acyl-[acyl-carrier protein]  (intracellular)
   Genes: MetaCyc_GCVU_3861_MONOMER or MetaCyc_GCVU_3862_MONOMER or MetaCyc_GCVU_3865_MONOMER or MetaCyc_GCVU_429_MONOMER or MetaCyc_GCVU_1057_MONOMER or MetaCyc_GCVU_1061_MONOMER

108. MNXR37315_i, EC 2.3.1.41
   a 3-oxo-cis-Δ7-tetradecenoyl-[acp] + CO(2) + holo-[acyl-carrier protein] <=> a cis-Δ5-dodecenoyl-[acp] + a malonyl-[acp]  (intracellular)
   Genes: MetaCyc_GCVU_3861_MONOMER or MetaCyc_GCVU_3862_MONOMER or MetaCyc_GCVU_3865_MONOMER or MetaCyc_GCVU_429_MONOMER or MetaCyc_GCVU_1057_MONOMER or MetaCyc_GCVU_1061_MONOMER

109. MNXR24132_i, EC 1.3.1.10
   H(+) + a trans-Δ3-cis-Δ5-dodecenoyl-[acp] + NADPH <=> a cis-Δ5-dodecenoyl-[acp] + NADP(+)  (intracellular)
   Genes: MetaCyc_GCVU_1186_MONOMER

110. MNXR20971_i, EC 1.3.1.10
   H(+) + a trans-Δ3-cis-Δ9-hexadecenoyl-[acp] + NADPH <=> NADP(+) + a palmitoleoyl-[acp]  (intracellular)
   Genes: MetaCyc_GCVU_1186_MONOMER

111. MNXR37888_i, EC 3.1.2.14
   H2O + a palmitoleoyl-[acp] <=> H(+) + holo-[acyl-carrier protein] + palmitoleate  (intracellular)

112. MNXR62131_i, EC 2.3.1.184
   H(+) + 5'-S-methyl-5'-thioadenosine + HAI-1 + holo-[acyl-carrier protein] <=> S-adenosyl-L-methionine + a (R)-3-hydroxybutanoyl-[acp]  (intracellular)

113. MNXR20006_i, EC 4.2.1.59
   H2O + a crotonyl-[acp] <=> a (R)-3-hydroxybutanoyl-[acp]  (intracellular)
   Genes: MetaCyc_GCVU_444_MONOMER or MetaCyc_GCVU_785_MONOMER or MetaCyc_GCVU_1783_MONOMER or MetaCyc_GCVU_2900_MONOMER

114. MNXR23861_i, EC 1.1.1.100
   H(+) + NADPH + an acetoacetyl-[acp] <=> NADP(+) + a (R)-3-hydroxybutanoyl-[acp]  (intracellular)
   Genes: MetaCyc_GCVU_3863_MONOMER or MetaCyc_GCVU_437_MONOMER or MetaCyc_GCVU_444_MONOMER or MetaCyc_GCVU_538_MONOMER or MetaCyc_GCVU_785_MONOMER or MetaCyc_GCVU_1059_MONOMER or MetaCyc_GCVU_1783_MONOMER or MetaCyc_GCVU_2392_MONOMER or MetaCyc_GCVU_2900_MONOMER

115. 2-dehydro-D-gluconate:NADP+ 2-oxidoreductase, EC 1.1.1.274
   H(+) + NADPH + 2,5-didehydro-D-gluconate <=> NADP(+) + 2-dehydro-D-gluconate  (intracellular)
   Genes: MetaCyc_GCVU_1167_MONOMER
   KEGG R05823

116. MNXR37828_i, EC 1.14.13.-
   3 H(+) + NADP(+) + divinyl protochlorophyllide a <=> NADPH + 131-oxo-magnesium-protoporphyrin IX 13-monomethyl ester  (intracellular)

117. MNXR37827_i, EC 1.14.13.-
   3 H(+) + NADP(+) + 131-oxo-magnesium-protoporphyrin IX 13-monomethyl ester <=> NADPH + 131-hydroxy-magnesium-protoporphyrin IX 13-monomethyl ester  (intracellular)

118. MNXR52397_i, EC 1.14.13.-
   H2O + NADPH + magnesium-protoporphyrin IX 13-monomethyl ester <=> 3 H(+) + NADP(+) + 131-hydroxy-magnesium-protoporphyrin IX 13-monomethyl ester  (intracellular)

119. MNXR36761_i, EC 1.14.13.-
   H2O + NADP(+) + 6-methoxy-2-octaprenylhydroquinone <=> H(+) + 2-methoxy-6-(all-trans-octaprenyl)phenol + dioxygen + NADPH  (intracellular)

120. MNXR22215_i
   2 Fe(2+) + 2 dioxygen <=> 2 Fe(3+) + 2 superoxide  (intracellular)

121. MNXR62621_i
   H(+) + Fe(2+) + hydrogen peroxide <=> Fe(3+) + H2O + hydroxyl  (intracellular)

122. MNXR62371_i
   H(+) + 8-oxo-GTP <=> GTP + hydroxyl  (intracellular)

123. MNXR62372_i
   H(+) + 8-oxo-dGTP <=> dGTP(3-) + hydroxyl  (intracellular)

124. superoxide:superoxide oxidoreductase, EC 1.15.1.1
   2 H(+) + 2 superoxide <=> hydrogen peroxide + dioxygen  (intracellular)
   Genes: MetaCyc_GCVU_2409_MONOMER or MetaCyc_GCVU_2568_MONOMER
   KEGG R00275

125. MNXR26404_i, EC 1.14.18.1
   dioxygen + L-tyrosine zwitterion <=> L-dopaquinone zwitterion + H2O  (intracellular)
   Genes: MetaCyc_GCVU_1528_MONOMER

126. MNXR37261_i, EC 1.14.13.83
   H2O + NAD(+) + precorrin-3B <=> H(+) + NADH(2-) + precorrin-3A(7-) + dioxygen  (intracellular)

127. MNXR22348_i
   NADH(2-) + H2O <=> (6S)-6beta-hydroxy-1,4,5,6-tetrahydronicotinamide adenine dinucleotide  (intracellular)

128. Dihydrolipoamide:NAD+ oxidoreductase, EC 1.8.1.4
   H(+) + NADH(2-) + lipoamide <=> (R)-dihydrolipoamide + NAD(+)  (intracellular)
   Genes: MetaCyc_GCVU_1292_MONOMER or MetaCyc_GCVU_1633_MONOMER
   KEGG R01698

129. MNXR55828_i, EC 2.3.1.12
   (R)-dihydrolipoamide + acetyl-CoA(4-) <=> CoA + S-acetyldihydrolipoamide  (intracellular)
   Genes: MetaCyc_GCVU_1631_MONOMER

130. MNXR61473_i, EC 1.8.1.4
   H(+) + NADH(2-) + a [lipoyl-carrier protein] N6-lipoyl-L-lysine <=> a [lipoyl-carrier protein] N6-dihydrolipoyl-L-lysine + NAD(+)  (intracellular)
   Genes: MetaCyc_GCVU_1292_MONOMER or MetaCyc_GCVU_1633_MONOMER

131. MNXR23378_i, EC 1.8.1.4
   H(+) + NADH(2-) + a [glycine-cleavage complex H protein] N6-lipoyl-L-lysine <=> a [glycine-cleavage complex H protein] N6-dihydrolipoyl-L-lysine + NAD(+)  (intracellular)

132. MNXR20390_i, EC 2.1.2.10
   a [glycine-cleavage complex H protein] N6-aminomethyldihydrolipoyl-L-lysine + (6S)-5,6,7,8-tetrahydrofolate <=> a [glycine-cleavage complex H protein] N6-dihydrolipoyl-L-lysine + NH4(+) + (6R)-5,10-methylenetetrahydrofolate  (intracellular)
   Genes: MetaCyc_GCVU_3354_MONOMER

133. R09093
   (6R)-5,10-methylenetetrahydrofolate + H2O <=> formaldehyde + (6S)-5,6,7,8-tetrahydrofolate  (intracellular)
   KEGG R09093

134. methanol:hydrogen-peroxide oxidoreductase, EC 1.11.1.21, 1.11.1.6, 1.11.1.7
   2 H2O + formaldehyde <=> methanol + hydrogen peroxide  (intracellular)
   Genes: RSp1581 or RSc0775
   KEGG R00602

135. MNXR62022_i, EC 3.1.1.61
   methanol + peptidyl-glutamate <=> a protein-L-glutamate--O5-methyl-ester + H2O  (intracellular)
   Genes: MetaCyc_GCVU_4912_MONOMER

136. MNXR61903_i, EC 2.1.1.80
   S-adenosyl-L-methionine + peptidyl-glutamate <=> a protein-L-glutamate--O5-methyl-ester + S-adenosyl-L-homocysteine  (intracellular)
   Genes: MetaCyc_GCVU_4914_MONOMER